No description (dengxiao01/model_contorl): Arginine and proline metabolism
Organism: Methanosarcina acetivorans C2A
12 reactions and 14 genes.
The model file names no subsystems; reactions are grouped by the subsystem or pathway that their identifiers have in BiGG, VMH, KEGG or MetaCyc, so a group may be only a fragment of its pathway.

1. mnxr102137, EC 2.1.3.3, 2.1.3.6
   carbamoyl phosphate + L-ornithine <=> H(+) + L-citrulline + phosphate  (generic compartment 1)
   Genes: argF;MA_3310

2. mnxr138060, EC 6.3.4.5
   L-aspartate + ATP + L-citrulline <=> diphosphate + N-(L-Arginino)succinate + AMP  (generic compartment 1)
   Genes: argG;MA_2142

3. mnxr138059, EC 4.3.2.1
   H(+) + fumarate + L-arginine <=> N-(L-Arginino)succinate  (generic compartment 1)
   Genes: argH;MA_1318

4. mnxr102302, EC 1.5.1.2
   (S)-1-pyrroline-5-carboxylate + 2 H(+) + NADPH <=> L-proline + NADP(+)  (generic compartment 1)
   Genes: proC;MA_4102

5. mnxr95530, EC 1.2.1.38
   N-acetyl-L-glutamate 5-semialdehyde + NADP(+) + phosphate <=> N-acetyl-L-glutamyl 5-phosphate + H(+) + NADPH  (generic compartment 1)
   Genes: argC;MA_3566

6. mnxr95256, EC 2.7.2.8
   N-acetyl-L-glutamyl 5-phosphate + ADP <=> ATP + N-acetyl-L-glutamate  (generic compartment 1)
   Genes: argB;MA_4515

7. mnxr190531, EC 2.3.1.1, 2.3.1.183, 6.3.4.16
   acetyl-CoA + L-glutamate <=> H(+) + CoA + N-acetyl-L-glutamate  (generic compartment 1)
   Genes: argJ;MA_3564

8. mnxr99896, EC 1.2.1.41
   L-glutamate 5-semialdehyde + NADP(+) + phosphate <=> L-glutamyl 5-phosphate + H(+) + NADPH  (generic compartment 1)
   Genes: proA;MA_4100

9. mnxr100277, EC 2.7.2.11
   L-glutamyl 5-phosphate + ADP <=> ATP + L-glutamate  (generic compartment 1)
   Genes: proB;MA_4101

10. mnxr96485, EC 6.3.4.16, 6.3.5.5
   carbamoyl phosphate + 2 H(+) + 2 ADP + L-glutamate + phosphate <=> L-glutamine + 2 ATP + hydrogencarbonate + H2O  (generic compartment 1)
   Genes: carA;MA_2144 or carB;MA_2143

11. mnxr188460, EC 5.3.1.23
   S-methyl-5-thio-alpha-D-ribose 1-phosphate <=> S-methyl-5-thio-D-ribulose 1-phosphate  (generic compartment 1)
   Genes: MA_RS00390

12. mnxr95940, EC 4.1.1.19
   CO2 + agmatine <=> H(+) + L-arginine  (generic compartment 1)
   Genes: pdaD1;MA_3012 or pdaD2;MA_3496

Genes: proB;MA_4101, argF;MA_3310, proC;MA_4102, argH;MA_1318, argG;MA_2142, MA_RS00390, argJ;MA_3564, argB;MA_4515, argC;MA_3566, pdaD1;MA_3012, pdaD2;MA_3496, carA;MA_2144, carB;MA_2143, proA;MA_4100